One subsystem of 1120926.3 (emmamglass/ProbioticsAndWomensHealth), a genome-scale metabolic model of Acinetobacter gerneri DSM 14967 = CIP 107464 = MTCC 9824: 7 reactions and 10 genes.
The model file names no subsystems; reactions are grouped by the subsystem or pathway that their identifiers have in BiGG, VMH, KEGG or MetaCyc, so a group may be only a fragment of its pathway.
The model names genes by KEGG entries, such as awu:BEN71_09545. These are probably homologs, not this organism's own genes.

- Cyclohexane + NADH + O2 + H+ -> Hexalin + H2O + NAD in the cytosol. rxn04754 (EC 1.14.15.-), encoded by awu:BEN71_09545.
- Cyclohexanone + NADH + H+ <-> Hexalin + NAD in the cytosol. cyclohexanol:NAD+ oxidoreductase (EC 1.1.1.245, 1.1.1.90), encoded by ag:BAC80215 or paby:Ga0080574_TMP217.
- N-Cyclohexylformamide + H+ <-> Cyclohexyl isocyanide + H2O in the cytosol. N-cyclohexylformamide hydro-lyase (EC 4.2.1.103), encoded by mlg:CWB41_14540.
- Cyclohexanone + NADPH + O2 + H+ -> 2-Oxepanone + H2O + NADP in the cytosol. Cyclohexanone,Nadph:Oxygen Oxidoreductase (6-Hydroxylating 1,2-Lactonizing) (EC 1.14.13.22), encoded by aci:ACIAD2339.
- 2-Oxepanone + H2O -> 6-Hydroxyhexanoate + H+ in the cytosol. epsilon-Caprolactone lactonohydrolase (EC 3.1.1.-, 3.1.1.17), encoded by aber:BSR55_20420 or lmoi:VV02_16325 or lmoi:VV02_08280 or kphy:AOZ06_24390.
- 2-Hydroxycyclohexan-1-one + NADPH + O2 + H+ -> 1-Oxa-2-oxo-3-hydroxycycloheptane + H2O + NADP in the cytosol. rxn04472 (EC 1.14.13.22), encoded by aci:ACIAD2339.
- FADH2 + 5-Carboxy-2-pentenoyl-CoA -> Adipyl-CoA + FAD in the cytosol. dicarboxylate acyl-coa dehydrogenase (c6:0) (EC 1.3.99.-), encoded by aei:AOY20_13470.

Subsystem: Caprolactam degradation